poly(glycerol phosphate) wall teichoic acid biosynthesis in an organism or community that the file does not name
Subsystem of BV (cumbof/muODE), a genome-scale metabolic model of an organism or community that the file does not name. It holds 4 reactions and 8 genes.

reaction | equation | compartment | EC | gene rule | PMID
ATP phosphohydrolase (protein-secreting) | H2O + ATP -> H+ + Phosphate + ADP | cytosol | 7.1.2.2 | CP000139_1_3032 or CP000139_1_3594 or CP000139_1_3585 or CP000139_1_4211 or CP000139_1_547 | -
UDP-N-acetyl-D-glucosamine 2-epimerase | H2O + UDP-N-acetylglucosamine -> UDP + N-Acetyl-D-mannosamine | cytosol | 5.1.3.14 | - | -
UDP-N-acetyl-D-glucosamine 2-epimerase | UDP-N-acetylglucosamine <-> UDP-N-acetyl-D-mannosamine | cytosol | 5.1.3.14 | CP000139_1_1581 or CP000139_1_2977 or CP000139_1_702 | -
N-acetyl-D-mannosamine N-acetylmannosaminohydrolase | H2O + UDP-N-acetyl-D-mannosamine -> UDP + N-Acetyl-D-mannosamine | cytosol | 5.1.3.14 | CP000139_1_1581 or CP000139_1_2977 or CP000139_1_702 | -